Metabolic pathways - Triplophysa dalaica (part 2 of 13)
KEGG pathway tdw01100
Organism: Triplophysa dalaica (Eukaryotes > Animals > Fishes > Cypriniformes)
The steps and any description are KEGG's general ones. This genome's genes are matched to them by orthology.

N-glycan precursor biosynthesis (module M00055, complete in this genome):
8) (GlcNAc)2 (Man)5 (PP-Dol)1 <=> (GlcNAc)2 (Man)6 (PP-Dol)1. Dolichyl phosphate D-mannose + G00006 <=> Dolichyl phosphate + G10595 (R06258, EC 2.4.1.258). Catalysed by alpha-1,3-mannosyltransferase: alg3 (130418504).
9) (GlcNAc)2 (Man)6 (PP-Dol)1 <=> (GlcNAc)2 (Man)7 (PP-Dol)1. Dolichyl phosphate D-mannose + G10595 <=> Dolichyl phosphate + G10596 (R06259, EC 2.4.1.259). Catalysed by alpha-1,2-mannosyltransferase: alg9 (130420100).
10) (GlcNAc)2 (Man)7 (PP-Dol)1 <=> (GlcNAc)2 (Man)8 (PP-Dol)1. Dolichyl phosphate D-mannose + G10596 <=> Dolichyl phosphate + G10597 (R06260, EC 2.4.1.260). Catalysed by alpha-1,6-mannosyltransferase: alg12 (130420275).
11) (GlcNAc)2 (Man)8 (PP-Dol)1 <=> (GlcNAc)2 (Man)9 (PP-Dol)1. Dolichyl phosphate D-mannose + G10597 <=> Dolichyl phosphate + G00007 (R06261, EC 2.4.1.261). Catalysed by alpha-1,2-mannosyltransferase: alg9.
12) From the substrate of step 1: Dolichyl phosphate <=> Dolichyl beta-D-glucosyl phosphate. UDP-glucose + Dolichyl phosphate <=> UDP + Dolichyl beta-D-glucosyl phosphate (R01005, EC 2.4.1.117). Catalysed by dolichyl-phosphate beta-glucosyltransferase: alg5 (130411514).
13) Dolichyl beta-D-glucosyl phosphate + (GlcNAc)2 (Man)9 (PP-Dol)1 <=> (Glc)1 (GlcNAc)2 (Man)9 (PP-Dol)1. Dolichyl D-glucosyl phosphate + G00007 <=> Dolichyl phosphate + G10598 (R06262, EC 2.4.1.267). Catalysed by alpha-1,3-glucosyltransferase: alg6 (130424558).
14) (Glc)1 (GlcNAc)2 (Man)9 (PP-Dol)1 <=> (Glc)2 (GlcNAc)2 (Man)9 (PP-Dol)1. Dolichyl D-glucosyl phosphate + G10598 <=> Dolichyl phosphate + G10599 (R06263, EC 2.4.1.265). Catalysed by alpha-1,3-glucosyltransferase: alg8 (130408368).
15) (Glc)2 (GlcNAc)2 (Man)9 (PP-Dol)1 <=> (Glc)3 (GlcNAc)2 (Man)9 (PP-Dol)1. Dolichyl D-glucosyl phosphate + G10599 <=> Dolichyl phosphate + G00008 (R06264, EC 2.4.1.256). Catalysed by alpha-1,2-glucosyltransferase: alg10 (130420923).

Citrate cycle (TCA cycle, Krebs cycle) (module M00009, complete in this genome):
1) Acetyl-CoA + Oxaloacetate <=> Citrate. Citrate + CoA <=> Acetyl-CoA + H2O + Oxaloacetate (R00351, EC 2.3.3.1). Catalysed by citrate synthase: cs (130409197).
2) Citrate <=> Isocitrate. Citrate <=> cis-Aconitate + H2O (R01325, EC 4.2.1.3). Catalysed by aconitate hydratase: aco1 (130428374), aco2 (130439067). Then: Isocitrate <=> cis-Aconitate + H2O (R01900, EC 4.2.1.3). Catalysed by aconitate hydratase: aco1, aco2. Alternatively: Citrate <=> Isocitrate (R01324, EC 4.2.1.3). Catalysed by aconitate hydratase: aco1, aco2.
3) Isocitrate <=> 2-Oxoglutarate. Isocitrate + NADP+ <=> Oxalosuccinate + NADPH + H+ (R01899, EC 1.1.1.42). Catalysed by isocitrate dehydrogenase: idh1 (130427914), idh2 (130435495). Then: Oxalosuccinate <=> 2-Oxoglutarate + CO2 (R00268, EC 1.1.1.42). Catalysed by isocitrate dehydrogenase: idh1, idh2. Alternatively: Isocitrate + NADP+ <=> 2-Oxoglutarate + CO2 + NADPH + H+ (R00267, EC 1.1.1.42). Catalysed by isocitrate dehydrogenase: idh1, idh2. Alternatively: Isocitrate + NAD+ <=> 2-Oxoglutarate + CO2 + NADH + H+ (R00709, EC 1.1.1.41). Catalysed by isocitrate dehydrogenase (NAD+): idh3b (130407758), idh3g (130409306), 130409535, idh3a (130414163).
4) 2-Oxoglutarate + Enzyme N6-(lipoyl)lysine => [Dihydrolipoyllysine-residue succinyltransferase] S-succinyldihydrolipoyllysine. 2-Oxoglutarate + Thiamin diphosphate <=> 3-Carboxy-1-hydroxypropyl-ThPP + CO2 (R00621, EC 1.2.4.2). Catalysed by 2-oxoglutarate dehydrogenase E1 component: ogdhb (130411625), ogdhl (130431416), ogdha (130440125). Then: 3-Carboxy-1-hydroxypropyl-ThPP + Enzyme N6-(lipoyl)lysine <=> [Dihydrolipoyllysine-residue succinyltransferase] S-succinyldihydrolipoyllysine + Thiamin diphosphate (R03316, EC 1.2.4.2). Catalysed by 2-oxoglutarate dehydrogenase E1 component: ogdhb, ogdhl, ogdha. Alternatively: 2-Oxoglutarate + Enzyme N6-(lipoyl)lysine <=> [Dihydrolipoyllysine-residue succinyltransferase] S-succinyldihydrolipoyllysine + CO2 (R01700, EC 1.2.4.2). Catalysed by 2-oxoglutarate dehydrogenase E1 component: ogdhb, ogdhl, ogdha.
5) [Dihydrolipoyllysine-residue succinyltransferase] S-succinyldihydrolipoyllysine => Succinyl-CoA + Enzyme N6-(dihydrolipoyl)lysine. Succinyl-CoA + Enzyme N6-(dihydrolipoyl)lysine <=> CoA + [Dihydrolipoyllysine-residue succinyltransferase] S-succinyldihydrolipoyllysine (R02570, EC 2.3.1.61). Catalysed by 2-oxoglutarate dehydrogenase E2 component (dihydrolipoamide succinyltransferase): dlst (130437353).
6) Enzyme N6-(dihydrolipoyl)lysine <=> Enzyme N6-(lipoyl)lysine. Enzyme N6-(dihydrolipoyl)lysine + NAD+ <=> Enzyme N6-(lipoyl)lysine + NADH + H+ (R07618, EC 1.8.1.4). Catalysed by dihydrolipoyl dehydrogenase: dldh (130414167).
7) Succinyl-CoA <=> Succinate. GTP + Succinate + CoA <=> GDP + Orthophosphate + Succinyl-CoA (R00432, EC 6.2.1.4). Catalysed by succinyl-CoA synthetase alpha subunit: suclg1 (130410587); succinyl-CoA synthetase beta subunit: suclg2 (130410317), sucla2 (130424517). Alternatively: ITP + Succinate + CoA <=> IDP + Orthophosphate + Succinyl-CoA (R00727, EC 6.2.1.4). Catalysed by succinyl-CoA synthetase alpha subunit: suclg1; succinyl-CoA synthetase beta subunit: suclg2, sucla2.
8) Succinate <=> Fumarate. Quinone + Succinate <=> Hydroquinone + Fumarate (R02164, EC 1.3.5.1). Catalysed by succinate dehydrogenase (ubiquinone) flavoprotein subunit: sdha (130416055); succinate dehydrogenase (ubiquinone) iron-sulfur subunit: sdhb (130430000); succinate dehydrogenase (ubiquinone) cytochrome b560 subunit: sdhc (130418526); succinate dehydrogenase (ubiquinone) membrane anchor subunit: sdhdb (130428254).
9) Fumarate <=> (S)-Malate. (S)-Malate <=> Fumarate + H2O (R01082, EC 4.2.1.2). Catalysed by fumarate hydratase, class II: fh (130439474).
10) (S)-Malate <=> Oxaloacetate. (S)-Malate + NAD+ <=> Oxaloacetate + NADH + H+ (R00342, EC 1.1.1.37). Catalysed by malate dehydrogenase: mdh1aa (130413804), mdh1ab (130436934); malate dehydrogenase: mdh2 (130411787).

Pentose phosphate pathway (Pentose phosphate cycle) (module M00004, complete in this genome):
1) beta-D-Glucose 6-phosphate <=> D-Glucono-1,5-lactone 6-phosphate. beta-D-Glucose 6-phosphate + NADP+ <=> D-Glucono-1,5-lactone 6-phosphate + NADPH + H+ (R02736, EC 1.1.1.363, 1.1.1.49). Catalysed by glucose-6-phosphate 1-dehydrogenase: g6pd (130409413); hexose-6-phosphate dehydrogenase: h6pd (130424300). Alternatively: beta-D-Glucose 6-phosphate + NAD+ <=> D-Glucono-1,5-lactone 6-phosphate + NADH + H+ (R10907, EC 1.1.1.363). Catalysed by glucose-6-phosphate 1-dehydrogenase: g6pd.
2) D-Glucono-1,5-lactone 6-phosphate <=> 6-Phospho-D-gluconate. D-Glucono-1,5-lactone 6-phosphate + H2O <=> 6-Phospho-D-gluconate (R02035, EC 3.1.1.31). Catalysed by 6-phosphogluconolactonase: pgls (130426716); hexose-6-phosphate dehydrogenase: h6pd.
3) 6-Phospho-D-gluconate <=> D-Ribulose 5-phosphate. 6-Phospho-D-gluconate + NADP+ <=> D-Ribulose 5-phosphate + CO2 + NADPH + H+ (R01528, EC 1.1.1.44). Catalysed by 6-phosphogluconate dehydrogenase: pgd (130409637). Alternatively: 6-Phospho-D-gluconate + NAD+ <=> D-Ribulose 5-phosphate + CO2 + NADH + H+ (R10221, EC 1.1.1.343). Catalysed by 6-phosphogluconate dehydrogenase: pgd.
4) D-Ribulose 5-phosphate <=> D-Xylulose 5-phosphate (R01529, EC 5.1.3.1). Catalysed by ribulose-phosphate 3-epimerase: rpe (130427593).
5) From the product of step 3: D-Ribulose 5-phosphate <=> D-Ribose 5-phosphate. D-Ribose 5-phosphate <=> D-Ribulose 5-phosphate (R01056, EC 5.3.1.6). Catalysed by ribose 5-phosphate isomerase A: rpia (130431746).
6) D-Ribose 5-phosphate + D-Xylulose 5-phosphate <=> Sedoheptulose 7-phosphate + D-Glyceraldehyde 3-phosphate. Sedoheptulose 7-phosphate + D-Glyceraldehyde 3-phosphate <=> D-Ribose 5-phosphate + D-Xylulose 5-phosphate (R01641, EC 2.2.1.1). Catalysed by transketolase: tktb (130408936), tkta (130410746).
7) Sedoheptulose 7-phosphate + D-Glyceraldehyde 3-phosphate <=> D-Erythrose 4-phosphate + D-Fructose 6-phosphate (R08575, EC 2.2.1.2). Catalysed by transaldolase: taldo1 (130435870).
8) D-Erythrose 4-phosphate + D-Xylulose 5-phosphate <=> D-Fructose 6-phosphate + D-Glyceraldehyde 3-phosphate. D-Fructose 6-phosphate + D-Glyceraldehyde 3-phosphate <=> D-Erythrose 4-phosphate + D-Xylulose 5-phosphate (R01067, EC 2.2.1.1). Catalysed by transketolase: tktb, tkta.
9) D-Fructose 6-phosphate <=> alpha-D-Glucose 6-phosphate. alpha-D-Glucose 6-phosphate <=> D-Fructose 6-phosphate (R13199, EC 5.3.1.9). Catalysed by glucose-6-phosphate isomerase: gpia (130413900), gpib (130435987).
10) alpha-D-Glucose 6-phosphate <=> beta-D-Glucose 6-phosphate (R02739, EC 5.3.1.9). Catalysed by glucose-6-phosphate isomerase: gpia, gpib.

Glycolysis (Embden-Meyerhof pathway), glucose => pyruvate (module M00001, complete in this genome):
1) alpha-D-Glucose <=> alpha-D-Glucose 6-phosphate. ATP + alpha-D-Glucose <=> ADP + alpha-D-Glucose 6-phosphate (R01786, EC 2.7.1.1, 2.7.1.2). Catalysed by hexokinase: hk2 (130419046), hkdc1 (130431787), hk1 (130431788); glucokinase: gck (130440187). Alternatively: alpha-D-Glucose + ADP <=> alpha-D-Glucose 6-phosphate + AMP (R09085, EC 2.7.1.147). Catalysed by ADP-dependent glucokinase: adpgk (130414046), adpgk2 (130437379).
2) alpha-D-Glucose 6-phosphate <=> D-Fructose 6-phosphate. Reaction R13199 (gpia, gpib), as in step 9 of module M00004.
3) D-Fructose 6-phosphate <=> D-Fructose 1,6-bisphosphate. ATP + D-Fructose 6-phosphate <=> ADP + D-Fructose 1,6-bisphosphate (R00756, EC 2.7.1.11). Catalysed by 6-phosphofructokinase 1: pfkma (130409458), pfklb (130410024), pfkpa (130412966), pfkpb (130417622), pfkmb (130424377), pfkla (130427313).
4) D-Fructose 1,6-bisphosphate <=> Glycerone phosphate + D-Glyceraldehyde 3-phosphate (R01068, EC 4.1.2.13). Catalysed by fructose-bisphosphate aldolase, class I: aldocb (130407742), aldoaa (130426089), aldoca (130428582), aldob (130437596), aldoab (130439014).
5) Glycerone phosphate <=> D-Glyceraldehyde 3-phosphate. D-Glyceraldehyde 3-phosphate <=> Glycerone phosphate (R01015, EC 5.3.1.1). Catalysed by triosephosphate isomerase (TIM): tpi1a (130416024), tpi1b (130433515).
6) D-Glyceraldehyde 3-phosphate <=> 3-Phospho-D-glyceroyl phosphate. D-Glyceraldehyde 3-phosphate + Orthophosphate + NAD+ <=> 3-Phospho-D-glyceroyl phosphate + NADH + H+ (R01061, EC 1.2.1.12). Catalysed by glyceraldehyde 3-phosphate dehydrogenase (phosphorylating): gapdh (130432722); glyceraldehyde-3-phosphate dehydrogenase (phosphorylating), spermatogenic: gapdhs (130432787).
7) 3-Phospho-D-glyceroyl phosphate <=> 3-Phospho-D-glycerate. ATP + 3-Phospho-D-glycerate <=> ADP + 3-Phospho-D-glyceroyl phosphate (R01512, EC 2.7.2.3). Catalysed by phosphoglycerate kinase: pgk1 (130408365).
8) 3-Phospho-D-glycerate <=> 2-Phospho-D-glycerate. 2-Phospho-D-glycerate <=> 3-Phospho-D-glycerate (R01518, EC 5.4.2.11). Catalysed by 2,3-bisphosphoglycerate-dependent phosphoglycerate mutase: pgam2 (130407929), pgam1b (130412249), pgam1a (130431357); bisphosphoglycerate/phosphoglycerate mutase: bpgm (130414431).
9) 2-Phospho-D-glycerate <=> Phosphoenolpyruvate. 2-Phospho-D-glycerate <=> Phosphoenolpyruvate + H2O (R00658, EC 4.2.1.11). Catalysed by enolase 1/2/3: eno1a (130408867), eno3 (130409232), eno2 (130416020), eno1b (130424539); enolase 4: eno4 (130437427).
10) Phosphoenolpyruvate <=> Pyruvate. ATP + Pyruvate <=> ADP + Phosphoenolpyruvate (R00200, EC 2.7.1.40). Catalysed by pyruvate kinase: pkmb (130414607), pklr (130432708), pkma (130435137).

O-glycan biosynthesis, mannose type (core M3) (module M00872, complete in this genome):
1) Dolichyl phosphate D-mannose + [Protein]-L-serine <=> (Man)1 (Ser/Thr)1. Dolichyl phosphate D-mannose + [Protein]-L-serine <=> Dolichyl phosphate + G13027 (R07620, EC 2.4.1.109). Catalysed by dolichyl-phosphate-mannose-protein mannosyltransferase: pomt1 (130419324), pomt2 (130437403).
2) (Man)1 (Ser/Thr)1 <=> (GlcNAc)1 (Man)1 (Ser/Thr)1. UDP-N-acetyl-D-glucosamine + G13027 <=> UDP + G13087 (R11407, EC 2.4.1.312). Catalysed by protein O-mannose beta-1,4-N-acetylglucosaminyltransferase: pomgnt2 (130432975).
3) (GlcNAc)1 (Man)1 (Ser/Thr)1 <=> O-mannose core M3. G13087 + UDP-N-acetyl-D-galactosamine <=> O-mannose core M3 + UDP (R12292, EC 2.4.1.313). Catalysed by beta-1,3-N-acetylgalactosaminyltransferase 2: b3galnt2 (130431570).
4) O-mannose core M3 <=> Phospho-core M3. O-mannose core M3 + ATP <=> Phospho-core M3 + ADP (R12293, EC 2.7.1.183). Catalysed by glycoprotein-mannosyl O6-kinase: pomk (130431705).
5) New starting compound: CTP + D-Ribitol 5-phosphate <=> CDP-ribitol. CTP + D-Ribitol 5-phosphate <=> Diphosphate + CDP-ribitol (R02921, EC 2.7.7.40). Catalysed by D-ribitol-5-phosphate cytidylyltransferase: crppa (130428112).
6) CDP-ribitol + Phospho-core M3 <=> (GalNAc)1 (GlcNAc)1 (Man)1 (Rib-ol)1 (P)2 (Ser/Thr)1. Phospho-core M3 + CDP-ribitol <=> G13093 + CMP (R12294, EC 2.7.8.-). Catalysed by fukutin: fktn (130419459).
7) (GalNAc)1 (GlcNAc)1 (Man)1 (Rib-ol)1 (P)2 (Ser/Thr)1 <=> (GalNAc)1 (GlcNAc)1 (Man)1 (Rib-ol)2 (P)3 (Ser/Thr)1. G13093 + CDP-ribitol <=> G13094 + CMP (R12295, EC 2.7.8.-). Catalysed by fukutin-related protein: fkrp (130428449).
8) (GalNAc)1 (GlcNAc)1 (Man)1 (Rib-ol)2 (P)3 (Ser/Thr)1 <=> (GalNAc)1 (GlcNAc)1 (Man)1 (Rib-ol)2 (Xyl)1 (P)3 (Ser/Thr)1. UDP-D-xylose + G13094 <=> UDP + G13095 (R12244, EC 2.4.2.61). Catalysed by alpha-dystroglycan beta1,4-xylosyltransferase: rxylt1 (130435608).
9) (GalNAc)1 (GlcNAc)1 (Man)1 (Rib-ol)2 (Xyl)1 (P)3 (Ser/Thr)1 <=> (GalNAc)1 (GlcA)1 (GlcNAc)1 (Man)1 (Rib-ol)2 (Xyl)1 (P)3 (Ser/Thr)1. G13095 + UDP-D-glucuronate <=> G13096 + UDP (R12296, EC 2.4.1.-). Catalysed by beta-1,4-glucuronyltransferase 1: b4gat1 (130423301).
10) (GalNAc)1 (GlcA)1 (GlcNAc)1 (Man)1 (Rib-ol)2 (Xyl)1 (P)3 (Ser/Thr)1 <=> (GalNAc)1 (GlcA)1 (GlcNAc)1 (Man)1 (Rib-ol)2 (Xyl)2 (P)3 (Ser/Thr)1. G13096 + UDP-D-xylose <=> G13097 + UDP (R12297, EC 2.4.2.-). Catalysed by glycosyltransferase-like protein LARGE: 130417074, large1 (130421381), large2 (130435712).
11) (GalNAc)1 (GlcA)1 (GlcNAc)1 (Man)1 (Rib-ol)2 (Xyl)2 (P)3 (Ser/Thr)1 <=> (GalNAc)1 (GlcA)2 (GlcNAc)1 (Man)1 (Rib-ol)2 (Xyl)2 (P)3 (Ser/Thr)1. G13097 + UDP-D-glucuronate <=> G13098 + UDP (R12298, EC 2.4.1.-). Catalysed by glycosyltransferase-like protein LARGE: 130417074, large1, large2.

De novo purine biosynthesis, PRPP + glutamine => IMP (module M00048, complete in this genome):
1) 5-Phospho-alpha-D-ribose 1-diphosphate + L-Glutamine <=> 5-Phosphoribosylamine. 5-Phosphoribosylamine + Diphosphate + L-Glutamate <=> L-Glutamine + 5-Phospho-alpha-D-ribose 1-diphosphate + H2O (R01072, EC 2.4.2.14). Catalysed by amidophosphoribosyltransferase: ppat (130434257).
2) 5-Phosphoribosylamine <=> 5'-Phosphoribosylglycinamide. ATP + 5-Phosphoribosylamine + Glycine <=> ADP + Orthophosphate + 5'-Phosphoribosylglycinamide (R04144, EC 6.3.4.13). Catalysed by phosphoribosylamine--glycine ligase / phosphoribosylglycinamide formyltransferase / phosphoribosylformylglycinamidine cyclo-ligase: gart (130411669).
3) 5'-Phosphoribosylglycinamide <=> 5'-Phosphoribosyl-N-formylglycinamide. 10-Formyltetrahydrofolate + 5'-Phosphoribosylglycinamide <=> Tetrahydrofolate + 5'-Phosphoribosyl-N-formylglycinamide (R04325, EC 2.1.2.2). Catalysed by phosphoribosylamine--glycine ligase / phosphoribosylglycinamide formyltransferase / phosphoribosylformylglycinamidine cyclo-ligase: gart.
4) 5'-Phosphoribosyl-N-formylglycinamide <=> 2-(Formamido)-N1-(5'-phosphoribosyl)acetamidine. ATP + 5'-Phosphoribosyl-N-formylglycinamide + L-Glutamine + H2O <=> ADP + Orthophosphate + 2-(Formamido)-N1-(5'-phosphoribosyl)acetamidine + L-Glutamate (R04463, EC 6.3.5.3). Catalysed by phosphoribosylformylglycinamidine synthase: pfas (130434822).
5) 2-(Formamido)-N1-(5'-phosphoribosyl)acetamidine <=> Aminoimidazole ribotide. ATP + 2-(Formamido)-N1-(5'-phosphoribosyl)acetamidine <=> ADP + Orthophosphate + Aminoimidazole ribotide (R04208, EC 6.3.3.1). Catalysed by phosphoribosylamine--glycine ligase / phosphoribosylglycinamide formyltransferase / phosphoribosylformylglycinamidine cyclo-ligase: gart.
6) Aminoimidazole ribotide <=> 5-Carboxyamino-1-(5-phospho-D-ribosyl)imidazole. Reaction R07404. No gene is listed for this step.
7) 5-Carboxyamino-1-(5-phospho-D-ribosyl)imidazole <=> 1-(5-Phospho-D-ribosyl)-5-amino-4-imidazolecarboxylate. Reaction R07405. No gene is listed for this step.
  Alternative to steps 6-7: Aminoimidazole ribotide <=> 1-(5-Phospho-D-ribosyl)-5-amino-4-imidazolecarboxylate. 1-(5-Phospho-D-ribosyl)-5-amino-4-imidazolecarboxylate <=> Aminoimidazole ribotide + CO2 (R04209, EC 4.1.1.21). Catalysed by phosphoribosylaminoimidazole carboxylase / phosphoribosylaminoimidazole-succinocarboxamide synthase: paics (130434255).
8) 1-(5-Phospho-D-ribosyl)-5-amino-4-imidazolecarboxylate <=> 1-(5'-Phosphoribosyl)-5-amino-4-(N-succinocarboxamide)-imidazole. ATP + 1-(5-Phospho-D-ribosyl)-5-amino-4-imidazolecarboxylate + L-Aspartate <=> ADP + Orthophosphate + 1-(5'-Phosphoribosyl)-5-amino-4-(N-succinocarboxamide)-imidazole (R04591, EC 6.3.2.6). Catalysed by phosphoribosylaminoimidazole carboxylase / phosphoribosylaminoimidazole-succinocarboxamide synthase: paics.
9) 1-(5'-Phosphoribosyl)-5-amino-4-(N-succinocarboxamide)-imidazole <=> 1-(5'-Phosphoribosyl)-5-amino-4-imidazolecarboxamide. 1-(5'-Phosphoribosyl)-5-amino-4-(N-succinocarboxamide)-imidazole <=> Fumarate + 1-(5'-Phosphoribosyl)-5-amino-4-imidazolecarboxamide (R04559, EC 4.3.2.2). Catalysed by adenylosuccinate lyase: adsl (130426893).
10) 1-(5'-Phosphoribosyl)-5-amino-4-imidazolecarboxamide <=> 1-(5'-Phosphoribosyl)-5-formamido-4-imidazolecarboxamide. 10-Formyltetrahydrofolate + 1-(5'-Phosphoribosyl)-5-amino-4-imidazolecarboxamide <=> Tetrahydrofolate + 1-(5'-Phosphoribosyl)-5-formamido-4-imidazolecarboxamide (R04560, EC 2.1.2.3). Catalysed by phosphoribosylaminoimidazolecarboxamide formyltransferase / IMP cyclohydrolase: atic (130433400).
11) 1-(5'-Phosphoribosyl)-5-formamido-4-imidazolecarboxamide <=> IMP. IMP + H2O <=> 1-(5'-Phosphoribosyl)-5-formamido-4-imidazolecarboxamide (R01127, EC 3.5.4.10). Catalysed by phosphoribosylaminoimidazolecarboxamide formyltransferase / IMP cyclohydrolase: atic.

Lysine degradation, lysine => saccharopine => acetoacetyl-CoA (module M00032, complete in this genome):
1) L-Lysine <=> N6-(L-1,3-Dicarboxypropyl)-L-lysine. N6-(L-1,3-Dicarboxypropyl)-L-lysine + NADP+ + H2O <=> L-Lysine + 2-Oxoglutarate + NADPH + H+ (R00716, EC 1.5.1.8). Catalysed by alpha-aminoadipic semialdehyde synthase: aass (130413823).
2) N6-(L-1,3-Dicarboxypropyl)-L-lysine <=> L-2-Aminoadipate 6-semialdehyde. N6-(L-1,3-Dicarboxypropyl)-L-lysine + NAD+ + H2O <=> L-Glutamate + L-2-Aminoadipate 6-semialdehyde + NADH + H+ (R02313, EC 1.5.1.9). Catalysed by alpha-aminoadipic semialdehyde synthase: aass.
3) L-2-Aminoadipate 6-semialdehyde <=> L-2-Aminoadipate. L-2-Aminoadipate 6-semialdehyde + NAD+ + H2O <=> L-2-Aminoadipate + NADH + H+ (R03102, EC 1.2.1.31). Catalysed by aldehyde dehydrogenase family 7 member A1: aldh7a1 (130411734). Alternatively: L-2-Aminoadipate 6-semialdehyde + NADP+ + H2O <=> L-2-Aminoadipate + NADPH + H+ (R03103, EC 1.2.1.31). Catalysed by aldehyde dehydrogenase family 7 member A1: aldh7a1.
4) L-2-Aminoadipate <=> 2-Oxoadipate. L-2-Aminoadipate + 2-Oxoglutarate <=> 2-Oxoadipate + L-Glutamate (R01939, EC 2.6.1.39). Catalysed by kynurenine/2-aminoadipate aminotransferase: aadat (130429551).
5) 2-Oxoadipate + Enzyme N6-(lipoyl)lysine => [Dihydrolipoyllysine-residue succinyltransferase] S-glutaryldihydrolipoyllysine. 2-Oxoadipate + Enzyme N6-(lipoyl)lysine <=> [Dihydrolipoyllysine-residue succinyltransferase] S-glutaryldihydrolipoyllysine + CO2 (R01940, EC 1.2.4.-). Catalysed by 2-oxoadipate dehydrogenase E1 component: dhtkd1 (130414581). Alternatively: 2-Oxoadipate + Thiamin diphosphate <=> 4-Carboxy-1-hydroxybutyryl-ThPP + CO2 (R13166, EC 1.2.4.-). Catalysed by 2-oxoadipate dehydrogenase E1 component: dhtkd1. Then: 4-Carboxy-1-hydroxybutyryl-ThPP + Enzyme N6-(lipoyl)lysine <=> [Dihydrolipoyllysine-residue succinyltransferase] S-glutaryldihydrolipoyllysine + Thiamin diphosphate (R13167, EC 1.2.4.-). Catalysed by 2-oxoadipate dehydrogenase E1 component: dhtkd1.
6) [Dihydrolipoyllysine-residue succinyltransferase] S-glutaryldihydrolipoyllysine => Glutaryl-CoA. Glutaryl-CoA + Enzyme N6-(dihydrolipoyl)lysine <=> CoA + [Dihydrolipoyllysine-residue succinyltransferase] S-glutaryldihydrolipoyllysine (R02571, EC 2.3.1.61). Catalysed by 2-oxoglutarate dehydrogenase E2 component (dihydrolipoamide succinyltransferase): dlst.
  Alternative to steps 5-6: 2-Oxoadipate <=> Glutaryl-CoA. 2-Oxoadipate + CoA + NAD+ <=> Glutaryl-CoA + CO2 + NADH + H+ (R01933, EC 1.2.1.-). Catalysed by dihydrolipoyl dehydrogenase: dldh; 2-oxoglutarate dehydrogenase E2 component (dihydrolipoamide succinyltransferase): dlst; 2-oxoadipate dehydrogenase E1 component: dhtkd1.
7) New starting compound: Enzyme N6-(dihydrolipoyl)lysine <=> Enzyme N6-(lipoyl)lysine. Reaction R07618 (dldh), as in step 6 of module M00009.
8) From the product of step 6: Glutaryl-CoA <=> Crotonoyl-CoA. Glutaryl-CoA + Electron-transferring flavoprotein <=> Crotonoyl-CoA + Reduced electron-transferring flavoprotein + CO2 (R02488, EC 1.3.8.6). Catalysed by glutaryl-CoA dehydrogenase: gcdha (130424196).
9) Crotonoyl-CoA <=> (S)-3-Hydroxybutanoyl-CoA. Reaction R03026 (echs1, ehhadh, hadhaa, hadhab), as in step 26 of module M00087.
10) (S)-3-Hydroxybutanoyl-CoA <=> Acetoacetyl-CoA. Reaction R01975 (hadh, ehhadh), as in step 27 of module M00087.

Methionine salvage pathway (module M00034, complete in this genome):
1) L-Methionine <=> S-Adenosyl-L-methionine. Orthophosphate + Diphosphate + S-Adenosyl-L-methionine <=> ATP + L-Methionine + H2O (R00177, EC 2.5.1.6). Catalysed by S-adenosylmethionine synthetase: mat2b (130407821), mat2al (130411775), mat2aa (130412048), mat1a (130431701).
2) S-Adenosyl-L-methionine <=> S-Adenosylmethioninamine. S-Adenosyl-L-methionine + H+ <=> S-Adenosylmethioninamine + CO2 (R00178, EC 4.1.1.50). Catalysed by S-adenosylmethionine decarboxylase: amd1 (130434277).
3) S-Adenosylmethioninamine <=> 5'-Methylthioadenosine. S-Adenosylmethioninamine + Putrescine <=> 5'-Methylthioadenosine + Spermidine (R01920, EC 2.5.1.16). Catalysed by spermidine synthase: srm (130409376).
4) 5'-Methylthioadenosine <=> 5-Methylthio-D-ribose. Reaction R01401. No gene is listed for this step.
5) 5-Methylthio-D-ribose <=> S-Methyl-5-thio-D-ribose 1-phosphate. Reaction R04143. No gene is listed for this step.
  Alternative to steps 4-5: 5'-Methylthioadenosine <=> S-Methyl-5-thio-D-ribose 1-phosphate. 5'-Methylthioadenosine + Orthophosphate <=> Adenine + S-Methyl-5-thio-D-ribose 1-phosphate (R01402, EC 2.4.2.28). Catalysed by 5'-methylthioadenosine phosphorylase: mtap (130434282); purine-nucleoside/S-methyl-5'-thioadenosine phosphorylase / adenosine deaminase: lacc1 (130427557).
6) S-Methyl-5-thio-D-ribose 1-phosphate <=> S-Methyl-5-thio-D-ribulose 1-phosphate (R04420, EC 5.3.1.23). Catalysed by methylthioribose-1-phosphate isomerase: mri1 (130409920).
7) S-Methyl-5-thio-D-ribulose 1-phosphate <=> 2,3-Diketo-5-methylthiopentyl-1-phosphate. S-Methyl-5-thio-D-ribulose 1-phosphate <=> 2,3-Diketo-5-methylthiopentyl-1-phosphate + H2O (R07392, EC 4.2.1.109). Catalysed by methylthioribulose-1-phosphate dehydratase: apip (130419824).
8) 2,3-Diketo-5-methylthiopentyl-1-phosphate <=> 2-Hydroxy-3-keto-5-methylthiopentenyl-1-phosphate. Reaction R07393. No gene is listed for this step.
9) 2-Hydroxy-3-keto-5-methylthiopentenyl-1-phosphate <=> 1,2-Dihydroxy-5-(methylthio)pent-1-en-3-one. Reaction R07394. No gene is listed for this step.
  Alternative to steps 8-9: 2,3-Diketo-5-methylthiopentyl-1-phosphate <=> 1,2-Dihydroxy-5-(methylthio)pent-1-en-3-one. 2,3-Diketo-5-methylthiopentyl-1-phosphate + H2O <=> 1,2-Dihydroxy-5-(methylthio)pent-1-en-3-one + Orthophosphate (R07395, EC 3.1.3.77). Catalysed by enolase-phosphatase E1: enoph1 (130411779).
10) 1,2-Dihydroxy-5-(methylthio)pent-1-en-3-one <=> 4-Methylthio-2-oxobutanoic acid. 1,2-Dihydroxy-5-(methylthio)pent-1-en-3-one + Oxygen <=> 4-Methylthio-2-oxobutanoic acid + Formate (R07364, EC 1.13.11.54). Catalysed by 1,2-dihydroxy-3-keto-5-methylthiopentene dioxygenase: adi1 (130436574).
11) 4-Methylthio-2-oxobutanoic acid <=> L-Methionine. 4-Methylthio-2-oxobutanoic acid + L-Glutamate <=> L-Methionine + 2-Oxoglutarate (R07396, EC 2.6.1.5). Catalysed by tyrosine aminotransferase: tat (130435246).

Leucine degradation, leucine => acetoacetate + acetyl-CoA (module M00036, complete in this genome):
1) L-Leucine <=> 4-Methyl-2-oxopentanoate. L-Leucine + 2-Oxoglutarate <=> 4-Methyl-2-oxopentanoate + L-Glutamate (R01090, EC 2.6.1.42). Catalysed by branched-chain amino acid aminotransferase: bcat1 (130421063), 130421245, bcat2 (130426299).
2) 4-Methyl-2-oxopentanoate + Enzyme N6-(lipoyl)lysine => [Dihydrolipoyllysine-residue (2-methylpropanoyl)transferase] S-(3-methylbutanoyl)dihydrolipoyllysine. 4-Methyl-2-oxopentanoate + Thiamin diphosphate <=> 3-Methyl-1-hydroxybutyl-ThPP + CO2 (R07601, EC 1.2.4.4). Catalysed by 2-oxoisovalerate dehydrogenase E1 component subunit alpha: bckdha (130435481); 2-oxoisovalerate dehydrogenase E1 component subunit beta: bckdhb (130432371). Then: 3-Methyl-1-hydroxybutyl-ThPP + Enzyme N6-(lipoyl)lysine <=> [Dihydrolipoyllysine-residue (2-methylpropanoyl)transferase] S-(3-methylbutanoyl)dihydrolipoyllysine + Thiamin diphosphate (R07602, EC 1.2.4.4). Catalysed by 2-oxoisovalerate dehydrogenase E1 component subunit alpha: bckdha; 2-oxoisovalerate dehydrogenase E1 component subunit beta: bckdhb.
3) [Dihydrolipoyllysine-residue (2-methylpropanoyl)transferase] S-(3-methylbutanoyl)dihydrolipoyllysine <=> 3-Methylbutanoyl-CoA + Enzyme N6-(dihydrolipoyl)lysine. 3-Methylbutanoyl-CoA + Enzyme N6-(dihydrolipoyl)lysine <=> CoA + [Dihydrolipoyllysine-residue (2-methylpropanoyl)transferase] S-(3-methylbutanoyl)dihydrolipoyllysine (R04097, EC 2.3.1.168). Catalysed by 2-oxoisovalerate dehydrogenase E2 component (dihydrolipoyl transacylase): 130417253, dbt (130430393).
4) Enzyme N6-(dihydrolipoyl)lysine <=> Enzyme N6-(lipoyl)lysine. Reaction R07618 (dldh), as in step 6 of module M00009.
5) From the product of step 3: 3-Methylbutanoyl-CoA <=> 3-Methylcrotonyl-CoA. 3-Methylbutanoyl-CoA + FAD <=> 3-Methylcrotonyl-CoA + FADH2 (R04095, EC 1.3.8.4, 1.3.8.7). Catalysed by acyl-CoA dehydrogenase: 130417858, 130417871; isovaleryl-CoA dehydrogenase: ivd (130437421).
6) 3-Methylcrotonyl-CoA <=> 3-Methylglutaconyl-CoA. ATP + 3-Methylcrotonyl-CoA + HCO3- <=> ADP + Orthophosphate + 3-Methylglutaconyl-CoA (R04138, EC 6.4.1.4). Catalysed by 3-methylcrotonyl-CoA carboxylase alpha subunit: mccc1 (130430574); 3-methylcrotonyl-CoA carboxylase beta subunit: mccc2 (130419152), si:ch211-198n5.11 (130440190).
7) 3-Methylglutaconyl-CoA <=> (S)-3-Hydroxy-3-methylglutaryl-CoA. (S)-3-Hydroxy-3-methylglutaryl-CoA <=> 3-Methylglutaconyl-CoA + H2O (R02085, EC 4.2.1.18). Catalysed by methylglutaconyl-CoA hydratase: auh (130412012).
8) (S)-3-Hydroxy-3-methylglutaryl-CoA <=> Acetoacetate. (S)-3-Hydroxy-3-methylglutaryl-CoA <=> Acetyl-CoA + Acetoacetate (R01360, EC 4.1.3.4). Catalysed by hydroxymethylglutaryl-CoA lyase: hmgcll1 (130431154), hmgcl (130436871).

Gluconeogenesis, oxaloacetate => fructose-6P (module M00003, complete in this genome):
1) Oxaloacetate <=> Phosphoenolpyruvate. GTP + Oxaloacetate <=> GDP + Phosphoenolpyruvate + CO2 (R00431, EC 4.1.1.32). Catalysed by phosphoenolpyruvate carboxykinase (GTP): pck2 (130413236), pck1 (130425309). Alternatively: ITP + Oxaloacetate <=> IDP + Phosphoenolpyruvate + CO2 (R00726, EC 4.1.1.32). Catalysed by phosphoenolpyruvate carboxykinase (GTP): pck2, pck1.
2) Phosphoenolpyruvate <=> 2-Phospho-D-glycerate. Reaction R00658 (eno1a, eno3, eno2, eno1b, eno4), as in step 9 of module M00001.
3) 2-Phospho-D-glycerate <=> 3-Phospho-D-glycerate. Reaction R01518 (pgam2, pgam1b, pgam1a, bpgm), as in step 8 of module M00001.
4) 3-Phospho-D-glycerate <=> 3-Phospho-D-glyceroyl phosphate. Reaction R01512 (pgk1), as in step 7 of module M00001.
5) 3-Phospho-D-glyceroyl phosphate <=> D-Glyceraldehyde 3-phosphate. Reaction R01061 (gapdh, gapdhs), as in step 6 of module M00001.
6) D-Glyceraldehyde 3-phosphate <=> Glycerone phosphate. Reaction R01015 (tpi1a, tpi1b), as in step 5 of module M00001.
7) Glycerone phosphate + D-Glyceraldehyde 3-phosphate <=> D-Fructose 1,6-bisphosphate. Reaction R01068 (aldocb, aldoaa, aldoca, aldob, aldoab), as in step 4 of module M00001.
8) D-Fructose 1,6-bisphosphate <=> D-Fructose 6-phosphate. D-Fructose 1,6-bisphosphate + H2O <=> D-Fructose 6-phosphate + Orthophosphate (R00762, EC 3.1.3.11). Catalysed by fructose-1,6-bisphosphatase I: fbp2 (130419087), fbp1b (130419281), fbp1a (130419322).

N-glycan biosynthesis, complex type (module M00075, complete in this genome):
1) (GlcNAc)3 (Man)5 (Asn)1 <=> (GlcNAc)3 (Man)3 (Asn)1. G00013 + 2 H2O <=> G00014 + 2 alpha-D-Mannose (R05984, EC 3.2.1.114). Catalysed by alpha-mannosidase II: man2a2 (130414186), man2a1 (130418969).
2) (GlcNAc)3 (Man)3 (Asn)1 <=> (GlcNAc)4 (Man)3 (Asn)1. UDP-N-acetyl-D-glucosamine + G00014 <=> UDP + G00015 (R05985, EC 2.4.1.143). Catalysed by alpha-1,6-mannosyl-glycoprotein beta-1,2-N-acetylglucosaminyltransferase: mgat2 (130434794), si:ch73-91k6.2 (130434878).
3) (GlcNAc)4 (Man)3 (Asn)1 <=> (GlcNAc)5 (Man)3 (Asn)1. UDP-N-acetyl-D-glucosamine + G00015 <=> UDP + G00019 (R05986, EC 2.4.1.144). Catalysed by beta-1,4-mannosyl-glycoprotein beta-1,4-N-acetylglucosaminyltransferase: mgat3b (130424496), mgat3a (130426574), 130426576.
4) From the product of step 2: (GlcNAc)4 (Man)3 (Asn)1 <=> (GlcNAc)5 (Man)3 (Asn)1. UDP-N-acetyl-D-glucosamine + G00015 <=> UDP + G00020 (R05987, EC 2.4.1.145). Catalysed by alpha-1,3-mannosylglycoprotein beta-1,4-N-acetylglucosaminyltransferase A/B: mgat4a (130427499), mgat4b (130437791), zgc:154054 (130438387).
